Lysine metabolism in Prevotella oulorum F0390
Subsystem of AGORA2 Prevotella oulorum F0390, a genome-scale metabolic model of Prevotella oulorum F0390, version 2.01. It holds 4 reactions and 3 genes.
Reactions are grouped by the subsystem they have in other AGORA2 strains.

reaction | equation | compartment | EC | gene rule | PMID
L,L-diaminopimelate aminotransferase | LL-2,6-Diaminoheptanedioate + 2-Oxoglutarate ⇌ L-glutamate + H2O + H+ + 2,3,4,5-Tetrahydrodipicolinate | cytoplasm | 2.6.1.83 | HMPREF9431_RS11190 | -
diaminopimelate epimerase | LL-2,6-Diaminoheptanedioate ⇌ meso-2,6-Diaminoheptanedioate | cytoplasm | 5.1.1.7 | dapF | -
diaminopimelate decarboxylase | meso-2,6-Diaminoheptanedioate + H+ → CO2 + L-lysine | cytoplasm | 4.1.1.20 | lysA | -
L-2-Amino-6-oxopimelate conversion to 2,3,4,5-Tetrahydrodipicolinate (spontaneous) | L-2-Amino-6-oxopimelate → H2O + H+ + 2,3,4,5-Tetrahydrodipicolinate | cytoplasm | - | - | -

Genes: HMPREF9431_RS11190, lysA, dapF